A KEGG organism pathway
Organism: Mycobacterium tuberculosis KZN 1435 (Prokaryotes > Bacteria > Actinomycetota > Mycobacterium) (part 2 of 2)
Projected from a reference pathway through KEGG orthologs, so not all of it need apply to this organism.

Reaction sequence 14
4. (1R,6R)-6-Hydroxy-2-succinylcyclohexa-2,4-diene-1-carboxylate => 2-Succinylbenzoate. 2-Succinylbenzoate + H2O <=> (1R,6R)-6-Hydroxy-2-succinylcyclohexa-2,4-diene-1-carboxylate (R04031, EC 4.2.1.113). Catalysed by o-succinylbenzoate synthase: TBMG_00558.
5. 2-Succinylbenzoate => 2-Succinylbenzoyl-CoA. ATP + 2-Succinylbenzoate + CoA <=> AMP + Diphosphate + 2-Succinylbenzoyl-CoA (R04030, EC 6.2.1.26). Catalysed by o-succinylbenzoate---CoA ligase: TBMG_00548.
6. 2-Succinylbenzoyl-CoA => 1,4-Dihydroxy-2-naphthoyl-CoA. 2-Succinylbenzoyl-CoA <=> 1,4-Dihydroxy-2-naphthoyl-CoA + H2O (R07263, EC 4.1.3.36). Catalysed by naphthoate synthase: TBMG_00554.
7. 1,4-Dihydroxy-2-naphthoyl-CoA => 1,4-Dihydroxy-2-naphthoate. 1,4-Dihydroxy-2-naphthoyl-CoA + H2O <=> 1,4-Dihydroxy-2-naphthoate + CoA (R07262, EC 3.1.2.28). Catalysed by 1,4-dihydroxy-2-naphthoyl-CoA hydrolase: TBMG_02147.
8. 1,4-Dihydroxy-2-naphthoate + all-trans-Polyprenyl diphosphate => Demethylmenaquinol. all-trans-Polyprenyl diphosphate + 1,4-Dihydroxy-2-naphthoate <=> Demethylmenaquinol + Diphosphate + CO2 (R10757, EC 2.5.1.74). Catalysed by 1,4-dihydroxy-2-naphthoate polyprenyltransferase: TBMG_00540.
9. Demethylmenaquinol => Menaquinol. Demethylmenaquinol + S-Adenosyl-L-methionine <=> Menaquinol + S-Adenosyl-L-homocysteine (R09736, EC 2.1.1.163). Catalysed by demethylmenaquinone methyltransferase / 2-methoxy-6-polyprenyl-1,4-benzoquinol methylase: TBMG_00563.

Reaction sequence 15 (genes listed for only part of it)
1. GTP => 2,5-Diamino-6-(5-phospho-D-ribosylamino)pyrimidin-4(3H)-one. Reaction R00425 (TBMG_02052, TBMG_02565), as in step 1 of reaction sequence 13.
2. 2,5-Diamino-6-(5-phospho-D-ribosylamino)pyrimidin-4(3H)-one => Dihydroneopterin phosphate. Reaction R11072. No gene is listed for this step.
3. Dihydroneopterin phosphate => 7,8-Dihydroneopterin. Reaction R04621. No gene is listed for this step.
4. 7,8-Dihydroneopterin => 6-(Hydroxymethyl)-7,8-dihydropterin. 7,8-Dihydroneopterin <=> Glycolaldehyde + 6-(Hydroxymethyl)-7,8-dihydropterin (R03504, EC 4.1.2.25). Catalysed by 7,8-dihydroneopterin aldolase/epimerase/oxygenase: TBMG_03645.
5. 6-(Hydroxymethyl)-7,8-dihydropterin => 6-Hydroxymethyl-7,8-dihydropterin diphosphate. ATP + 6-(Hydroxymethyl)-7,8-dihydropterin <=> AMP + 6-Hydroxymethyl-7,8-dihydropterin diphosphate (R03503, EC 2.7.6.3). Catalysed by 2-amino-4-hydroxy-6-hydroxymethyldihydropteridine diphosphokinase: TBMG_03644.
6. From the product of step 4: 6-(Hydroxymethyl)-7,8-dihydropterin => Dihydropteroate. 6-(Hydroxymethyl)-7,8-dihydropterin + 4-Aminobenzoate <=> Dihydropteroate + H2O (R03066, EC 2.5.1.15). Catalysed by dihydropteroate synthase: TBMG_03646.
7. From the product of step 5: 6-Hydroxymethyl-7,8-dihydropterin diphosphate => Dihydropteroate. 6-Hydroxymethyl-7,8-dihydropterin diphosphate + 4-Aminobenzoate <=> Diphosphate + Dihydropteroate (R03067, EC 2.5.1.15). Catalysed by dihydropteroate synthase: TBMG_03646.
8. Dihydropteroate => Dihydrofolate. ATP + Dihydropteroate + L-Glutamate <=> ADP + Orthophosphate + Dihydrofolate (R02237, EC 6.3.2.12, 6.3.2.17). Catalysed by dihydrofolate synthase / folylpolyglutamate synthase: TBMG_01525.
9. Dihydrofolate <=> Tetrahydrofolate. Tetrahydrofolate + NAD+ <=> Dihydrofolate + NADH + H+ (R00936, EC 1.5.1.3). Catalysed by dihydrofolate reductase: TBMG_01212. Alternatively: Tetrahydrofolate + NADP+ <=> Dihydrofolate + NADPH + H+ (R00939, EC 1.5.1.3). Catalysed by dihydrofolate reductase: TBMG_01212.

Reaction sequence 16
1. L-Glutamine => Carbamoyl phosphate. 2 ATP + L-Glutamine + HCO3- + H2O <=> 2 ADP + Orthophosphate + L-Glutamate + Carbamoyl phosphate (R00575, EC 6.3.5.5). Catalysed by carbamoyl-phosphate synthase large subunit: TBMG_02596; carbamoyl-phosphate synthase small subunit: TBMG_02597.
2. Carbamoyl phosphate => N-Carbamoyl-L-aspartate. Carbamoyl phosphate + L-Aspartate <=> Orthophosphate + N-Carbamoyl-L-aspartate (R01397, EC 2.1.3.2). Catalysed by aspartate carbamoyltransferase catalytic subunit: TBMG_02600.
3. N-Carbamoyl-L-aspartate => (S)-Dihydroorotate. (S)-Dihydroorotate + H2O <=> N-Carbamoyl-L-aspartate (R01993, EC 3.5.2.3). Catalysed by dihydroorotase: TBMG_02599.
4. (S)-Dihydroorotate => Orotate. (S)-Dihydroorotate + Quinone <=> Orotate + Hydroquinone (R01868, EC 1.3.5.2). Catalysed by dihydroorotate dehydrogenase: TBMG_01843.
5. Orotate + 5-Phospho-alpha-D-ribose 1-diphosphate => Orotidine 5'-phosphate. Orotidine 5'-phosphate + Diphosphate <=> Orotate + 5-Phospho-alpha-D-ribose 1-diphosphate (R01870, EC 2.4.2.10). Catalysed by orotate phosphoribosyltransferase: TBMG_00383.
6. Orotidine 5'-phosphate => UMP. Orotidine 5'-phosphate <=> UMP + CO2 (R00965, EC 4.1.1.23). Catalysed by orotidine-5'-phosphate decarboxylase: TBMG_02595.

Reaction sequence 17 (genes listed for only part of it)
1. Sulfur-carrier protein => Adenylyl-[sulfur-carrier protein]. Reaction R07459. No gene is listed for this step.
2. Adenylyl-[sulfur-carrier protein] => Thiocarboxy-[sulfur-carrier protein]. Reaction R07461. No gene is listed for this step.
3. New starting compound: Glycine => Iminoglycine. Glycine + Oxygen <=> Iminoglycine + Hydrogen peroxide (R07463, EC 1.4.3.19). Catalysed by glycine oxidase: TBMG_00416.
4. 1-Deoxy-D-xylulose 5-phosphate + Iminoglycine + Thiocarboxy-[sulfur-carrier protein] => 2-[(2R,5Z)-2-Carboxy-4-methylthiazol-5(2H)-ylidene]ethyl phosphate. 1-Deoxy-D-xylulose 5-phosphate + Iminoglycine + Thiocarboxy-[sulfur-carrier protein] <=> 2-[(2R,5Z)-2-Carboxy-4-methylthiazol-5(2H)-ylidene]ethyl phosphate + Sulfur-carrier protein + 2 H2O (R10247, EC 2.8.1.10). Catalysed by thiazole synthase: TBMG_00418.
5. 2-[(2R,5Z)-2-Carboxy-4-methylthiazol-5(2H)-ylidene]ethyl phosphate => 2-(2-Carboxy-4-methylthiazol-5-yl)ethyl phosphate. Reaction R09977. No gene is listed for this step.
6. New starting compound: Aminoimidazole ribotide => 4-Amino-2-methyl-5-(phosphooxymethyl)pyrimidine. Aminoimidazole ribotide + S-Adenosyl-L-methionine <=> 4-Amino-2-methyl-5-(phosphooxymethyl)pyrimidine + 5'-Deoxyadenosine + L-Methionine + Formate + CO (R03472, EC 4.1.99.17). Catalysed by phosphomethylpyrimidine synthase: TBMG_00424.
7. 4-Amino-2-methyl-5-(phosphooxymethyl)pyrimidine => 4-Amino-5-hydroxymethyl-2-methylpyrimidine diphosphate. ATP + 4-Amino-2-methyl-5-(phosphooxymethyl)pyrimidine <=> ADP + 4-Amino-5-hydroxymethyl-2-methylpyrimidine diphosphate (R04509, EC 2.7.4.7). Catalysed by hydroxymethylpyrimidine/phosphomethylpyrimidine kinase: TBMG_00423.
8. 4-Amino-5-hydroxymethyl-2-methylpyrimidine diphosphate + 2-(2-Carboxy-4-methylthiazol-5-yl)ethyl phosphate => Thiamin monophosphate. 4-Amino-5-hydroxymethyl-2-methylpyrimidine diphosphate + 2-(2-Carboxy-4-methylthiazol-5-yl)ethyl phosphate <=> Thiamin monophosphate + Diphosphate + CO2 (R10712, EC 2.5.1.3). Catalysed by thiamine-phosphate pyrophosphorylase: TBMG_00415.
9. Thiamin monophosphate => Thiamin diphosphate. ATP + Thiamin monophosphate <=> ADP + Thiamin diphosphate (R00617, EC 2.7.4.16). Catalysed by thiamine-monophosphate kinase: TBMG_00992.

Reaction sequence 18 (genes listed for only part of it)
1. GTP => (8S)-3',8-Cyclo-7,8-dihydroguanosine 5'-triphosphate. GTP + S-Adenosyl-L-methionine + Reduced acceptor <=> (8S)-3',8-Cyclo-7,8-dihydroguanosine 5'-triphosphate + 5'-Deoxyadenosine + L-Methionine + Acceptor (R09394, EC 4.1.99.22). Catalysed by GTP 3',8-cyclase: TBMG_00857, TBMG_03121.
2. (8S)-3',8-Cyclo-7,8-dihydroguanosine 5'-triphosphate => Precursor Z. (8S)-3',8-Cyclo-7,8-dihydroguanosine 5'-triphosphate + H2O <=> Precursor Z + Diphosphate (R11372, EC 4.6.1.17). Catalysed by cyclic pyranopterin monophosphate synthase: TBMG_00855, TBMG_03126, TBMG_03373.
3. Precursor Z => Molybdopterin. Precursor Z + 2 Thiocarboxy-[sulfur-carrier protein] <=> Molybdopterin + 2 Sulfur-carrier protein (R09395, EC 2.8.1.12). Catalysed by molybdopterin synthase catalytic subunit: TBMG_03124, TBMG_03163; MoaE-MoaD fusion protein: TBMG_03372.
4. Molybdopterin => Adenylated molybdopterin. Reaction R09726. No gene is listed for this step.
5. Adenylated molybdopterin => Molybdoenzyme molybdenum cofactor. Adenylated molybdopterin + Molybdate <=> Molybdoenzyme molybdenum cofactor + AMP + H2O (R09735, EC 2.10.1.1). Catalysed by molybdopterin molybdotransferase: TBMG_00439, TBMG_02995.

Reaction sequence 19 (genes listed for only part of it)
1. Tetrahydrofolate => 5,10-Methylenetetrahydrofolate. 5,10-Methylenetetrahydrofolate + Glycine + H2O <=> Tetrahydrofolate + L-Serine (R00945, EC 2.1.2.1). Catalysed by glycine hydroxymethyltransferase: TBMG_00070, TBMG_02891.
2. 5,10-Methylenetetrahydrofolate <=> 5,10-Methenyltetrahydrofolate. 5,10-Methylenetetrahydrofolate + NADP+ <=> 5,10-Methenyltetrahydrofolate + NADPH (R01220, EC 1.5.1.5). Catalysed by methylenetetrahydrofolate dehydrogenase (NADP+) / methenyltetrahydrofolate cyclohydrolase: TBMG_03407.
3. 5,10-Methenyltetrahydrofolate <=> 10-Formyltetrahydrofolate. 5,10-Methenyltetrahydrofolate + H2O <=> 10-Formyltetrahydrofolate + H+ (R01655, EC 3.5.4.9). Catalysed by methylenetetrahydrofolate dehydrogenase (NADP+) / methenyltetrahydrofolate cyclohydrolase: TBMG_03407.
4. 10-Formyltetrahydrofolate => Tetrahydrofolate. Reaction R00943. No gene is listed for this step.

Further reactions
* Cobalt-sirohydrochlorin => Cobalt-factor III. Cobalt-sirohydrochlorin + S-Adenosyl-L-methionine <=> Cobalt-factor III + S-Adenosyl-L-homocysteine (R05808, EC 2.1.1.151). Catalysed by precorrin-2 C20-methyltransferase / precorrin-3B C17-methyltransferase: TBMG_01915.
* Cobalt-precorrin 4 => Cobalt-precorrin 5A. Cobalt-precorrin 4 + S-Adenosyl-L-methionine <=> Cobalt-precorrin 5A + S-Adenosyl-L-homocysteine (R05810, EC 2.1.1.271). Catalysed by precorrin-4/cobalt-precorrin-4 C11-methyltransferase: TBMG_01910.
* Cobalt-precorrin 6 => Cobalt-dihydro-precorrin 6. Cobalt-precorrin 6 + NADH + H+ <=> Cobalt-dihydro-precorrin 6 + NAD+ (R05812, EC 1.3.1.106). Catalysed by precorrin-6A/cobalt-precorrin-6A reductase: TBMG_01911.
* Cobalt-dihydro-precorrin 6 => Cobalt-precorrin 7. Cobalt-dihydro-precorrin 6 + S-Adenosyl-L-methionine <=> Cobalt-precorrin 7 + S-Adenosyl-L-homocysteine + CO2 (R07774, EC 2.1.1.196). Catalysed by precorrin-6B C5,15-methyltransferase / cobalt-precorrin-6B C5,C15-methyltransferase: TBMG_01909.
* Cobalt-precorrin 7 => Cobalt-precorrin 8. Cobalt-precorrin 7 + S-Adenosyl-L-methionine <=> Cobalt-precorrin 8 + S-Adenosyl-L-homocysteine (R07775, EC 2.1.1.289). Catalysed by precorrin-6B C5,15-methyltransferase / cobalt-precorrin-6B C5,C15-methyltransferase: TBMG_01909.
* Cobalt-precorrin 8 <=> Cobyrinate (R05814, EC 5.4.99.60). Catalysed by precorrin-8X/cobalt-precorrin-8 methylmutase: TBMG_01916.
* Cobyrinate => Cob(II)yrinate a,c diamide. Cobyrinate + 2 L-Glutamine + 2 ATP + 2 H2O <=> Cob(II)yrinate a,c diamide + 2 L-Glutamate + 2 ADP + 2 Orthophosphate (R05815, EC 6.3.5.11). Catalysed by cobyrinic acid a,c-diamide synthase: TBMG_01124.
* 3-Ketoglutaryl-[acp] methyl ester => 3-Hydroxyglutaryl-[acp] methyl ester. 3-Ketoglutaryl-[acp] methyl ester + NADPH + H+ <=> 3-Hydroxyglutaryl-[acp] methyl ester + NADP+ (R10116, EC 1.1.1.100). Catalysed by 3-oxoacyl-[acyl-carrier protein] reductase: TBMG_00244, TBMG_02628, TBMG_03598.
* 3-Ketopimeloyl-[acp] methyl ester => 3-Hydroxypimeloyl-[acp] methyl ester. 3-Ketopimeloyl-[acp] methyl ester + NADPH + H+ <=> 3-Hydroxypimeloyl-[acp] methyl ester + NADP+ (R10120, EC 1.1.1.100). Catalysed by 3-oxoacyl-[acyl-carrier protein] reductase: TBMG_00244, TBMG_02628, TBMG_03598.
* Chorismate <=> 4-Hydroxybenzoate. 4-Hydroxybenzoate + Pyruvate <=> Chorismate (R01302, EC 4.1.3.40). Catalysed by chorismate lyase: TBMG_01022.
* 2-Methoxy-6-all-trans-polyprenyl-1,4-benzoquinol => 5-Methoxy-2-methyl-3-(all-trans-polyprenyl)benzene-1,4-diol. S-Adenosyl-L-methionine + 2-Methoxy-6-all-trans-polyprenyl-1,4-benzoquinol <=> S-Adenosyl-L-homocysteine + 5-Methoxy-2-methyl-3-(all-trans-polyprenyl)benzene-1,4-diol (R09737, EC 2.1.1.201). Catalysed by demethylmenaquinone methyltransferase / 2-methoxy-6-polyprenyl-1,4-benzoquinol methylase: TBMG_00563.
* D-Fructose 6-phosphate => D-Mannose 6-phosphate. D-Mannose 6-phosphate <=> D-Fructose 6-phosphate (R00772, EC 5.3.1.8). Catalysed by mannose-6-phosphate isomerase: TBMG_03303.
* D-Mannose 1-phosphate => GDP-mannose. GTP + D-Mannose 1-phosphate <=> Diphosphate + GDP-mannose (R00885, EC 2.7.7.13). Catalysed by mannose-1-phosphate guanylyltransferase: TBMG_03312.
* D-Glucose 1-phosphate => UDP-glucose. UTP + D-Glucose 1-phosphate <=> Diphosphate + UDP-glucose (R00289, EC 2.7.7.9). Catalysed by UTP--glucose-1-phosphate uridylyltransferase: TBMG_02996.
* UDP-glucose => UDP-glucuronate. UDP-glucose + H2O + 2 NAD+ <=> UDP-glucuronate + 2 NADH + 2 H+ (R00286, EC 1.1.1.22). Catalysed by UDPglucose 6-dehydrogenase: TBMG_00326.
* 2-Oxo-3-hydroxy-4-phosphobutanoate <=> O-Phospho-4-hydroxy-L-threonine. O-Phospho-4-hydroxy-L-threonine + 2-Oxoglutarate <=> 2-Oxo-3-hydroxy-4-phosphobutanoate + L-Glutamate (R05085, EC 2.6.1.52). Catalysed by phosphoserine aminotransferase: TBMG_03106.
* Pyridoxine phosphate => Pyridoxal phosphate. Pyridoxine phosphate + Oxygen <=> Hydrogen peroxide + Pyridoxal phosphate (R00278, EC 1.4.3.5). Catalysed by pyridoxamine 5'-phosphate oxidase: TBMG_01364.
* (2S)-2-Phospholactate => (2S)-Lactyl-2-diphospho-5'-guanosine. (2S)-2-Phospholactate + GTP <=> (2S)-Lactyl-2-diphospho-5'-guanosine + Diphosphate (R09397, EC 2.7.7.68). Catalysed by 2-phospho-L-lactate/phosphoenolpyruvate guanylyltransferase: TBMG_00986.
* (2S)-Lactyl-2-diphospho-5'-guanosine + 7,8-Didemethyl-8-hydroxy-5-deazariboflavin => Coenzyme F420-0. 7,8-Didemethyl-8-hydroxy-5-deazariboflavin + (2S)-Lactyl-2-diphospho-5'-guanosine <=> Coenzyme F420-0 + GMP (R09398, EC 2.7.8.28). Catalysed by LPPG:FO 2-phospho-L-lactate transferase: TBMG_03309.
* 3-Aminopropanal => beta-Alanine. 3-Aminopropanal + NAD+ + H2O <=> beta-Alanine + NADH + H+ (R00904, EC 1.2.1.3). Catalysed by aldehyde dehydrogenase (NAD+): TBMG_00148, TBMG_00224, TBMG_00783.
* 8-Amino-7-(carboxyamino)nonanoate => Dethiobiotin. 8-Amino-7-(carboxyamino)nonanoate + ATP <=> Dethiobiotin + ADP + Orthophosphate (R12934, EC 6.3.3.3). Catalysed by dethiobiotin synthetase: TBMG_02408.
* L-Glutamate => gamma-L-Glutamyl-L-cysteine. ATP + L-Glutamate + L-Cysteine <=> ADP + Orthophosphate + gamma-L-Glutamyl-L-cysteine (R00894, EC 6.3.2.2). Catalysed by glutamate---cysteine ligase: TBMG_03747.
* D-Ribose 5-phosphate + D-Glyceraldehyde 3-phosphate + L-Glutamine => Pyridoxal phosphate. D-Ribose 5-phosphate + D-Glyceraldehyde 3-phosphate + L-Glutamine <=> Pyridoxal phosphate + L-Glutamate + 3 H2O + Orthophosphate (R10089, EC 4.3.3.6). Catalysed by pyridoxal 5'-phosphate synthase pdxS subunit: TBMG_01365; pyridoxal 5'-phosphate synthase pdxT subunit: TBMG_01367.
* Chorismate => 4-Amino-4-deoxychorismate. Chorismate + L-Glutamine <=> 4-Amino-4-deoxychorismate + L-Glutamate (R01716, EC 2.6.1.85). Catalysed by para-aminobenzoate synthetase component II: TBMG_00013; para-aminobenzoate synthetase component I: TBMG_02982.
* 4-Amino-4-deoxychorismate => 4-Aminobenzoate. 4-Amino-4-deoxychorismate <=> 4-Aminobenzoate + Pyruvate (R05553, EC 4.1.3.38). Catalysed by 4-amino-4-deoxychorismate lyase: TBMG_00826.
* Heme => Heme O. Heme + H2O + trans,trans-Farnesyl diphosphate <=> Heme O + Diphosphate (R07411, EC 2.5.1.141). Catalysed by heme o synthase: TBMG_04063.
* Heme O => Heme A. Heme O + H2O + 2 Acceptor <=> Heme A + 2 Reduced acceptor (R07412, EC 1.17.99.9). Catalysed by heme a synthase: TBMG_02526.
* GTP => 7,8-Dihydroneopterin 3'-triphosphate. GTP + H2O <=> 7,8-Dihydroneopterin 3'-triphosphate + Formate (R00424, EC 3.5.4.16). Catalysed by GTP cyclohydrolase IA: TBMG_03647.
* 4-Methyl-5-(2-phosphooxyethyl)thiazole + 4-Amino-5-hydroxymethyl-2-methylpyrimidine diphosphate => Thiamin monophosphate. 4-Amino-5-hydroxymethyl-2-methylpyrimidine diphosphate + 4-Methyl-5-(2-phosphooxyethyl)thiazole <=> Diphosphate + Thiamin monophosphate (R03223, EC 2.5.1.3). Catalysed by thiamine-phosphate pyrophosphorylase: TBMG_00415.
* NAD+ => NADP+. ATP + NAD+ <=> ADP + NADP+ (R00104, EC 2.7.1.23). Catalysed by NAD+ kinase: TBMG_02301.
* Dihydrofolate <=> Folate. Dihydrofolate + NAD+ <=> Folate + NADH + H+ (R02235, EC 1.5.1.3). Catalysed by dihydrofolate reductase: TBMG_01212.
* Folate => Tetrahydrofolate. Tetrahydrofolate + 2 NAD+ <=> Folate + 2 NADH + 2 H+ (R00937, EC 1.5.1.3). Catalysed by dihydrofolate reductase: TBMG_01212.
* Tetrahydrofolate <=> THF-L-glutamate. ATP + Tetrahydrofolate + L-Glutamate <=> ADP + Orthophosphate + THF-L-glutamate (R00942, EC 6.3.2.17). Catalysed by dihydrofolate synthase / folylpolyglutamate synthase: TBMG_01525.
* Folate => Tetrahydrofolate. Tetrahydrofolate + 2 NADP+ <=> Folate + 2 NADPH + 2 H+ (R00940, EC 1.5.1.3). Catalysed by dihydrofolate reductase: TBMG_01212.
* Dihydrofolate <=> Folate. Dihydrofolate + NADP+ <=> Folate + NADPH + H+ (R02236, EC 1.5.1.3). Catalysed by dihydrofolate reductase: TBMG_01212.
* 4-Amino-5-hydroxymethyl-2-methylpyrimidine => 4-Amino-2-methyl-5-(phosphooxymethyl)pyrimidine. ATP + 4-Amino-5-hydroxymethyl-2-methylpyrimidine <=> ADP + 4-Amino-2-methyl-5-(phosphooxymethyl)pyrimidine (R03471, EC 2.7.1.49). Catalysed by hydroxymethylpyrimidine/phosphomethylpyrimidine kinase: TBMG_00423.
* Enzyme N6-(dihydrolipoyl)lysine <=> Enzyme N6-(lipoyl)lysine. Enzyme N6-(dihydrolipoyl)lysine + NAD+ <=> Enzyme N6-(lipoyl)lysine + NADH + H+ (R07618, EC 1.8.1.4). Catalysed by dihydrolipoyl dehydrogenase: TBMG_00464.
* L-Methionine => S-Adenosyl-L-methionine. Orthophosphate + Diphosphate + S-Adenosyl-L-methionine <=> ATP + L-Methionine + H2O (R00177, EC 2.5.1.6). Catalysed by S-adenosylmethionine synthetase: TBMG_02588.
* Nicotinamide => Nicotinate. Nicotinamide + H2O <=> Nicotinate + Ammonia (R01268, EC 3.5.1.19). Catalysed by nicotinamidase/pyrazinamidase: TBMG_01938.
* Nicotinate => Nicotinate D-ribonucleotide. Nicotinate D-ribonucleotide + Diphosphate + ADP + Orthophosphate <=> Nicotinate + 5-Phospho-alpha-D-ribose 1-diphosphate + ATP + H2O + H+ (R01724, EC 6.3.4.21). Catalysed by nicotinate phosphoribosyltransferase: TBMG_00578, TBMG_02648.
* Cob(I)alamin => Cobamide coenzyme. ATP + Cob(I)alamin <=> Triphosphate + Cobamide coenzyme (R01492, EC 2.5.1.17). Catalysed by cob(I)alamin adenosyltransferase: TBMG_02666; cob(I)alamin adenosyltransferase: TBMG_01123.
* L-Cysteine => [Enzyme]-S-sulfanylcysteine. [Enzyme]-cysteine + L-Cysteine <=> [Enzyme]-S-sulfanylcysteine + L-Alanine (R07460, EC 2.8.1.7). Catalysed by cysteine desulfurase: TBMG_00944.
* Reduced FMN => Dimethylbenzimidazole. Reduced FMN + Oxygen <=> Dimethylbenzimidazole + D-Erythrose 4-phosphate + H2O (R09083, EC 1.13.11.79). Catalysed by 5,6-dimethylbenzimidazole synthase: TBMG_00310.
* 7,8-Dihydrobiopterin => Tetrahydrobiopterin. Tetrahydrobiopterin + NADP+ <=> 7,8-Dihydrobiopterin + NADPH + H+ (R11765, EC 1.5.1.3). Catalysed by dihydrofolate reductase: TBMG_01212.
* THF-polyglutamate <=> THF-polyglutamate. ATP + THF-polyglutamate(n) + L-Glutamate <=> ADP + Orthophosphate + THF-polyglutamate(n+1) (R04241, EC 6.3.2.17). Catalysed by dihydrofolate synthase / folylpolyglutamate synthase: TBMG_01525.

The pathway described above: Biosynthesis of cofactors - Mycobacterium tuberculosis KZN 1435
KEGG pathway mtb01240

Modules complete in this genome
* Adenine ribonucleotide biosynthesis, IMP => ADP,ATP (M00049)
* Pyrimidine ribonucleotide biosynthesis, UMP => UDP/UTP,CDP/CTP (M00052)
* NAD biosynthesis, aspartate => quinolinate => NAD (M00115)
* Pantothenate biosynthesis, valine/L-aspartate => pantothenate (M00119)
* Coenzyme A biosynthesis, pantothenate => CoA (M00120)
* Cobalamin biosynthesis, cobyrinate a,c-diamide => cobalamin (M00122)
* Biotin biosynthesis, pimeloyl-ACP/CoA => biotin (M00123)
* Siroheme biosynthesis, glutamyl-tRNA => siroheme (M00846)
* Lipoic acid biosynthesis, plants and bacteria, octanoyl-ACP => dihydrolipoyl-E2/H (M00881)
* Heme biosynthesis, bacteria, glutamyl-tRNA => coproporphyrin III => heme (M00926)
* Pyridoxal phosphate biosynthesis, R5P + glyceraldehyde-3P + glutamine => pyridoxal-P (M00916)
